peptidoglycan recycling I in an organism or community that the file does not name
Subsystem of output_orthofinder_from_HS (PaulineGHG/aucomana), a genome-scale metabolic model of an organism or community that the file does not name. It holds 11 reactions and 16 genes.

1. N-acetylmuramic acid 6-phosphate etherase (RXN0-4641)
   N-acetyl-D-muramate 6-phosphate + H2O <-> N-acetyl-D-glucosamine 6-phosphate + (R)-lactate  (cytosol)
   Genes: EC042_2637

2. N-acetylglucosamine-6-phosphate deacetylase (NAG6PDEACET-RXN)
   N-acetyl-D-glucosamine 6-phosphate + H2O -> D-glucosamine 6-phosphate + acetate  (cytosol)
   Genes: (EC042_3428) or (EC042_0705)

3. phosphoglucosamine mutase (5.4.2.10-RXN)
   D-glucosamine 6-phosphate <-> α-D-glucosamine 1-phosphate  (cytosol)
   Genes: EC042_3467 and EC042_2275

4. UDP-N-acetylglucosamine diphosphorylase/glucosamine-1-phosphate N-acetyltransferase (2.3.1.157-RXN)
   acetyl-CoA + α-D-glucosamine 1-phosphate -> N-acetyl-α-D-glucosamine 1-phosphate + CoA + H+  (cytosol)
   Genes: EC042_4116

5. UDP-N-acetylglucosamine diphosphorylase/glucosamine-1-phosphate N-acetyltransferase (NAG1P-URIDYLTRANS-RXN)
   UTP + H+ + N-acetyl-α-D-glucosamine 1-phosphate -> UDP-N-acetyl-α-D-glucosamine + diphosphate  (cytosol)
   Genes: EC042_4116

6. UDP-N-acetylglucosamine 1-carboxyvinyltransferase (UDPNACETYLGLUCOSAMENOLPYRTRANS-RXN)
   UDP-N-acetyl-α-D-glucosamine + phosphoenolpyruvate -> UDP-N-acetyl-α-D-glucosamine-enolpyruvate + phosphate  (cytosol)
   Genes: EC042_3479

7. UDP-N-acetylenolpyruvoylglucosamine reductase (UDPNACETYLMURAMATEDEHYDROG-RXN)
   H+ + NADPH + UDP-N-acetyl-α-D-glucosamine-enolpyruvate -> NADP+ + UDP-N-acetyl-α-D-muramate  (cytosol)
   Genes: EC042_4344

8. UDP-N-acetylmuramate:L-alanyl-gamma-D-glutamyl- meso-diaminopimelate ligase (RXN0-2361)
   UDP-N-acetyl-α-D-muramate + L-alanyl-γ-D-glutamyl-meso-diaminopimelate + ATP -> H+ + UDP-N-acetyl-α-D-muramoyl-L-alanyl-γ-D-glutamyl-meso-2,6-diaminopimelate + ADP + phosphate  (cytosol)
   Genes: EC042_4711

9. N-acetylmuramoyl-L-alanine amidase amiD (RXN0-5225)
   GlcNAc-1,6-anhMurNAc-L-Ala-γ-D-Glu-DAP-D-Ala + H2O -> N-acetyl-β-D-glucosamine-1,6-anhydro-N-acetyl-β-D-muramate + L-alanyl-γ-D-glutamyl-meso-2,6-diaminopimeloyl-D-alanine  (cytosol)
   Genes: (EC042_3013) or (EC042_4642) or (EC042_2643) or (EC042_0959) or (EC042_0109)

10. beta-N-acetylhexosaminidase (RXN0-5226)
   N-acetyl-β-D-glucosamine-1,6-anhydro-N-acetyl-β-D-muramate + H2O -> N-acetyl-β-D-glucosamine + 1,6-anhydro-N-acetyl-β-muramate  (cytosol)
   Genes: EC042_1177

11. muramoyltetrapeptide carboxypeptidase (RXN0-5227)
   L-alanyl-γ-D-glutamyl-meso-2,6-diaminopimeloyl-D-alanine + H2O -> L-alanyl-γ-D-glutamyl-meso-diaminopimelate + D-alanine  (cytosol)
   Genes: EC042_1243

Genes: EC042_4116, EC042_3467, EC042_2275, EC042_3428, EC042_0705, EC042_4711, EC042_2637, EC042_3013, EC042_4642, EC042_2643, EC042_0959, EC042_0109, EC042_1177, EC042_1243, EC042_3479, EC042_4344